Glycerophospholipid metabolism in an organism or community that the file does not name
Subsystem of Klebsiella_1 (cgj-tang/MAMBO_MCMC_run), a genome-scale metabolic model of an organism or community that the file does not name. It holds 6 reactions and 11 genes.
The model file names no subsystems; reactions are grouped by the subsystem or pathway that their identifiers have in BiGG, VMH, KEGG or MetaCyc, so a group may be only a fragment of its pathway.

1. sn-Glycero-3-phosphoethanolamine glycerophosphohydrolase, EC 3.1.4.2, 3.1.4.46
   H2O + Glycerophosphoethanolamine → Glycerol-3-phosphate + Aminoethanol  (cytosol_0)
   Genes: (kb|g.2716.peg.429) or ((kb|g.2716.peg.3407) or (kb|g.2716.peg.2928))

2. sn-Glycerol-3-phosphate:(acceptor) 2-oxidoreductase, EC 1.1.5.3, 1.1.99.5
   FAD + Glycerol-3-phosphate ⇌ Glycerone-phosphate + FADH2  (cytosol_0)
   Genes: (kb|g.2716.peg.989) or (kb|g.2716.peg.2771) or (kb|g.2716.peg.540)

3. sn-Glycerol-3-phosphate:NADP+ 2-oxidoreductase, EC 1.1.1.94
   NADP + Glycerol-3-phosphate ⇌ NADPH + H+ + Glycerone-phosphate  (cytosol_0)
   Genes: kb|g.2716.peg.142

4. sn-Glycerol-3-phosphate:NAD+ 2-oxidoreductase, EC 1.1.1.8, 1.1.1.94
   NAD + Glycerol-3-phosphate ⇌ NADH + H+ + Glycerone-phosphate  (cytosol_0)
   Genes: kb|g.2716.peg.142

5. Ethanolamine ammonia-lyase, EC 4.3.1.7
   Aminoethanol → NH3 + Acetaldehyde  (cytosol_0)
   Genes: ((kb|g.2716.peg.689) or (kb|g.2716.peg.3573)) or ((kb|g.2716.peg.845) or (kb|g.2716.peg.3741))

6. sn-Glycero-3-phosphocholine glycerophosphohydrolase, EC 3.1.4.2, 3.1.4.46
   H2O + Glycerophosphocholine → Glycerol-3-phosphate + Choline  (cytosol_0)
   Genes: (kb|g.2716.peg.429) or ((kb|g.2716.peg.3407) or (kb|g.2716.peg.2928))